One subsystem of KBase model GCF_000305935.1, a genome-scale metabolic model of Thermacetogenium phaeum DSM 12270: 10 reactions and 12 genes.
The model file names no subsystems; reactions are grouped by the subsystem or pathway that their identifiers have in BiGG, VMH, KEGG or MetaCyc, so a group may be only a fragment of its pathway.

reaction | equation | compartment | EC | gene rule | PMID
L-Aspartic acid:oxygen oxidoreductase (deaminating) | H2O + O2 + L-Aspartate -> NH3 + H2O2 + Oxaloacetate | cytosol | 1.4.3.16, 1.4.3.2 | TPH_RS13210 | -
L-Aspartate:2-oxoglutarate aminotransferase | 2-Oxoglutarate + L-Aspartate <-> L-Glutamate + Oxaloacetate | cytosol | 2.6.1.1 | TPH_RS07530 | -
L-glutamine:D-fructose-6-phosphate isomerase (deaminating) | L-Glutamine + D-fructose-6-phosphate <-> L-Glutamate + D-Glucosamine phosphate | cytosol | 2.6.1.16 | TPH_RS09800 | -
L-Glutamate:ammonia ligase (ADP-forming) | ATP + NH3 + L-Glutamate -> ADP + Phosphate + L-Glutamine + H+ | cytosol | 6.3.1.2 | TPH_RS04325 and TPH_RS06520 and TPH_RS06515 and TPH_RS04845 | -
L-Glutamine amidohydrolase | H2O + L-Glutamine -> NH3 + L-Glutamate | cytosol | 3.5.1.2, 3.5.1.38, 6.3.5.4 | TPH_RS04320 | -
L-Glutamate:NADP+ oxidoreductase (transaminating) | NADP + 2 L-Glutamate <-> NADPH + 2-Oxoglutarate + L-Glutamine + H+ | cytosol | 1.4.1.13 | TPH_RS06530 and TPH_RS04295 | -
L-aspartate:L-glutamine amido-ligase (AMP-forming) | H2O + ATP + L-Aspartate + L-Glutamine -> PPi + AMP + L-Glutamate + 2 H+ + L-Asparagine | cytosol | 6.3.5.4 | - | -
L-Citrulline:L-aspartate ligase (AMP-forming) | ATP + L-Aspartate + Citrulline <-> PPi + AMP + 2 H+ + L-Argininosuccinate | cytosol | 6.3.4.5 | TPH_RS12610 | -
2-(Nomega-L-arginino)succinate arginine-lyase (fumarate-forming) | L-Argininosuccinate <-> L-Arginine + Fumarate | cytosol | 4.3.2.1 | TPH_RS12605 | -
L-Alanine:NAD+ oxidoreductase (deaminating) | NADH + NH3 + Pyruvate + H+ -> H2O + NAD + L-Alanine | cytosol | 1.4.1.1 | - | -

Subsystem: Alanine, aspartate and glutamate metabolism